A KEGG organism pathway
Organism: Aliivibrio fischeri ES114 (Prokaryotes > Bacteria > other Gammaproteobacteria > Aliivibrio)
Derived from the reference map by orthology, which does not show that the pathway is active here.

## Interactions and regulation (reference wiring, genes placed by orthology)
- iscS activates sseA/VF_A0101 [TST].
- iscS activates tusA.
- tusA activates tusD.
- tusD activates tusC and tusE.
- tusE activates mnmA by binding.
- moaD binds moeB.
- moaD activates moaE.
- iscS activates moeB.
- tusB activates tusC.

## Genes
- iscS (VF_0617): Sulfur mobilization protein for Fe-S synthesis, cysteine desulfurase (tRNA sulfurtransferase), PLP-dependent [K04487; EC 2.8.1.7]
- sseA (VF_1387): 3-mercaptopyruvate sulfurtransferase [K01011; EC 2.8.1.1, 2.8.1.2]
- VF_A0101: thiosulfate sulfurtransferase [K01011; EC 2.8.1.1, 2.8.1.2]
- tusA (VF_0019): sulfur transfer protein TusA [K04085; EC 2.8.1.-]
- tusB (VF_2582): sulfur transfer protein complex, TusB subunit [K07237]
- tusC (VF_0229): sulfur transfer protein complex, TusC subunit [K07236]
- tusD (VF_0228): sulfur transfer protein complex, TusD subunit [K07235; EC 2.8.1.-]
- [EC:2.8.1.-]
- tusE (VF_1501): sulfur transfer protein TusE [K11179; EC 2.8.1.-]
- mnmA (VF_1784): tRNA (5-methylaminomethyl-2-thiouridylate)-methyltransferase [K00566; EC 2.8.1.13]
- moaE (VF_0943): molybdopterin synthase, large subunit [K03635; EC 2.8.1.12]
- moaA (VF_0940): molybdopterin biosynthesis protein [K03639; EC 4.1.99.22]
- moaD (VF_0942): molybdopterin synthase, small subunit [K03636]
- moeB (VF_1609): molybdopterin synthase sulfurylase [K21029; EC 2.7.7.80]
- moaC (VF_0941): molybdopterin biosynthesis, protein [K03637; EC 4.6.1.17]

Name of this pathway: Sulfur relay system - Aliivibrio fischeri ES114
KEGG pathway vfi04122
Class: Genetic Information Processing > Folding, sorting and degradation
